One subsystem of Path2Models BMID000000140298, a genome-scale metabolic model of Bartonella tribocorum (strain CIP 105476 / IBS 506): 19 reactions and 11 genes.
The model assigns no subsystems; reactions are grouped by the KEGG pathway of their KEGG reaction, so a group may be only a fragment of its pathway. Arrows are two-way because the pipeline did not curate directions.

1. S-adenosyl-L-methionine:3-(all-trans-octaprenyl)benzene-1,2-diol 2-O-methyltransferase, EC 2.1.1.222, 2.1.1.64
   H(+) + 2-methoxy-6-(all-trans-octaprenyl)phenol + S-adenosyl-L-homocysteine ⇌ S-adenosyl-L-methionine + 3-(all-trans-octaprenyl)benzene-1,2-diol  (intracellular)
   Genes: Btr_0612 or MetaCyc_GJEK_548_MONOMER
   KEGG R04988

2. R04987, EC 1.14.13.-
   3-(all-trans-octaprenyl)benzene-1,2-diol + H2O + NADP(+) ⇌ H(+) + 2-octaprenylphenol + dioxygen + NADPH  (intracellular)
   Genes: Btr_0039 or MetaCyc_GJEK_37_MONOMER
   KEGG R04987

3. 3-octaprenyl-4-hydroxybenzoate carboxy-lyase, EC 4.1.1.-
   H(+) + 4-hydroxy-3-octaprenylbenzoate ⇌ CO(2) + 2-octaprenylphenol  (intracellular)
   KEGG R04986

4. 2-polyprenylphenol,NADPH:oxygen oxidoreductase (6-hydroxylating)
   H2O + NADP(+) + 2-Polyprenyl-6-hydroxyphenol ⇌ H(+) + dioxygen + 2-Polyprenylphenol + NADPH  (intracellular)
   Genes: Btr_0039
   KEGG R08768

5. R08773, EC 1.14.13.-
   H2O + 2-Polyprenyl-6-methoxy-1,4-benzoquinone ⇌ dioxygen + 2-Polyprenyl-6-methoxyphenol  (intracellular)
   Genes: Btr_1174 or Btr_2505
   KEGG R08773

6. S-adenosyl-L-methionine:3-polyprenylcatechol 1-O-methyltransferase, EC 2.1.1.222
   H(+) + S-adenosyl-L-homocysteine + 2-Polyprenyl-6-methoxyphenol ⇌ S-adenosyl-L-methionine + 2-Polyprenyl-6-hydroxyphenol  (intracellular)
   Genes: Btr_0612
   KEGG R08769

7. R08781, EC 2.1.1.114, 2.1.1.64
   S-adenosyl-L-homocysteine + Ubiquinone ⇌ S-adenosyl-L-methionine + 2-Polyprenyl-3-methyl-5-hydroxy-6-methoxy-1,4-benzoquinone  (intracellular)
   Genes: Btr_0612
   KEGG R08781

8. R05614, EC 2.1.1.64
   H(+) + S-adenosyl-L-homocysteine + Ubiquinone-8 ⇌ S-adenosyl-L-methionine + 5-hydroxy-6-methoxy-3-methyl-2-octaprenyl-1,4-benzoquinone  (intracellular)
   Genes: Btr_0612
   KEGG R05614

9. R06859, EC 2.1.1.163
   H(+) + Phylloquinone + S-adenosyl-L-homocysteine ⇌ S-adenosyl-L-methionine + demethylphylloquinone  (intracellular)
   Genes: Btr_0040
   KEGG R06859

10. S-adenosyl-L-methione:demethylmenaquinone methyltransferase, EC 2.1.1.163
   H(+) + S-adenosyl-L-homocysteine + Menaquinone ⇌ S-adenosyl-L-methionine + 2-Demethylmenaquinone  (intracellular)
   Genes: Btr_0040
   KEGG R04993

11. R08774, EC 2.1.1.201
   S-adenosyl-L-homocysteine + 2-Polyprenyl-3-methyl-6-methoxy-1,4-benzoquinone ⇌ S-adenosyl-L-methionine + 2-Polyprenyl-6-methoxy-1,4-benzoquinone  (intracellular)
   Genes: Btr_0040
   KEGG R08774

12. methyltransferase, EC 2.1.1.163, 2.1.1.201
   H(+) + S-adenosyl-L-homocysteine + 2-Octaprenyl-3-methyl-6-methoxy-1,4-benzoquinone ⇌ S-adenosyl-L-methionine + 6-methoxy-2-octaprenyl-1,4-benzoquinone  (intracellular)
   Genes: Btr_0040
   KEGG R04990

13. R04989, EC 1.14.13.-
   2-methoxy-6-(all-trans-octaprenyl)phenol + dioxygen + NADPH ⇌ 6-methoxy-2-octaprenyl-1,4-benzoquinone + H2O + NADP(+)  (intracellular)
   Genes: Btr_1174 or Btr_2505
   KEGG R04989

14. L-tyrosine:2-oxoglutarate aminotransferase, EC 2.6.1.1, 2.6.1.5, 2.6.1.57, 2.6.1.9
   2-oxoglutarate + L-tyrosine zwitterion ⇌ 3-(4-hydroxyphenyl)pyruvate + L-glutamate  (intracellular)
   Genes: Btr_0754
   KEGG R00734

15. chorismate pyruvate-lyase (4-hydroxybenzoate-forming), EC 4.1.3.40
   4-hydroxybenzoate + pyruvate ⇌ chorismate(2-)  (intracellular)
   Genes: Btr_1627 or MetaCyc_GJEK_1471_MONOMER
   KEGG R01302

16. Polyisopentenylpyrolinate:4-hydroxybenzoate nonaprenyltransferase, EC 2.5.1.-, 2.5.1.39
   H(+) + diphosphate(3-) + 4-Hydroxy-3-polyprenylbenzoate ⇌ 4-hydroxybenzoate + all-trans-Polyprenyl diphosphate  (intracellular)
   Genes: Btr_0640
   KEGG R05000

17. all-trans-octaprenyl-diphosphate:4-hydroxybenzoate 3-octaprenyltransferase, EC 2.5.1.-, 2.5.1.39
   4-hydroxybenzoate + all-trans-Octaprenyl diphosphate ⇌ diphosphate(3-) + 4-hydroxy-3-octaprenylbenzoate  (intracellular)
   Genes: Btr_0640
   KEGG R05615

18. solanesyl-diphosphate:4-hydroxybenzoate nonaprenyltransferase, EC 2.5.1.39
   H(+) + diphosphate(3-) + nonaprenyl-4-hydroxybenzoate ⇌ 4-hydroxybenzoate + Solanesyl diphosphate  (intracellular)
   KEGG R07273

19. R05616, EC 2.5.1.-, 2.5.1.39
   all-trans-Hexaprenyl diphosphate + 4-hydroxybenzoate ⇌ diphosphate(3-) + 3-hexaprenyl-4-hydroxybenzoate  (intracellular)
   KEGG R05616

Genes: Btr_0612, MetaCyc_GJEK_548_MONOMER, Btr_0039, MetaCyc_GJEK_37_MONOMER, Btr_1627, MetaCyc_GJEK_1471_MONOMER, Btr_0640, Btr_0040, Btr_1174, Btr_2505, Btr_0754

Subsystem: Ubiquinone and other terpenoid-quinone biosynthesis